Monobactam biosynthesis - Streptococcus pneumoniae A026 (serotype 19F)
KEGG pathway spnn00261
Organism: Streptococcus pneumoniae A026 (serotype 19F) (Prokaryotes > Bacteria > Bacilli > Streptococcus)
Derived from the reference map by orthology, which does not show that the pathway is active here.
Class: Metabolism > Biosynthesis of other secondary metabolites

Reactions:
  L-Aspartate => 4-Phospho-L-aspartate. ATP + L-Aspartate <=> ADP + 4-Phospho-L-aspartate (R00480, EC 2.7.2.4). Catalysed by aspartate kinase: T308_02010.
  Pyruvate + L-Aspartate 4-semialdehyde => (2S,4S)-4-Hydroxy-2,3,4,5-tetrahydrodipicolinate. L-Aspartate 4-semialdehyde + Pyruvate <=> (2S,4S)-4-Hydroxy-2,3,4,5-tetrahydrodipicolinate + H2O (R10147, EC 4.3.3.7). Catalysed by 4-hydroxy-tetrahydrodipicolinate synthase: T308_04975.
  (2S,4S)-4-Hydroxy-2,3,4,5-tetrahydrodipicolinate => 2,3,4,5-Tetrahydrodipicolinate. 2,3,4,5-Tetrahydrodipicolinate + NAD+ + H2O <=> (2S,4S)-4-Hydroxy-2,3,4,5-tetrahydrodipicolinate + NADH + H+ (R04198, EC 1.17.1.8). Catalysed by 4-hydroxy-tetrahydrodipicolinate reductase: T308_07090.
  (2S,4S)-4-Hydroxy-2,3,4,5-tetrahydrodipicolinate => 2,3,4,5-Tetrahydrodipicolinate. 2,3,4,5-Tetrahydrodipicolinate + NADP+ + H2O <=> (2S,4S)-4-Hydroxy-2,3,4,5-tetrahydrodipicolinate + NADPH + H+ (R04199, EC 1.17.1.8). Catalysed by 4-hydroxy-tetrahydrodipicolinate reductase: T308_07090.

Other genes on the map:
  T308_04970: aspartate-semialdehyde dehydrogenase [K00133; EC 1.2.1.11]
